KBase model GCF_000328705.1: Glycolysis / Gluconeogenesis
Organism: Saccharothrix espanaensis DSM 44229
18 reactions and 41 genes.
The model file names no subsystems; reactions are grouped by the subsystem or pathway that their identifiers have in BiGG, VMH, KEGG or MetaCyc, so a group may be only a fragment of its pathway.

- ATP + Pyruvate <-> ADP + Phosphoenolpyruvate + H+ in the cytosol. ATP:pyruvate 2-O-phosphotransferase (EC 2.7.1.40), encoded by BN6_RS32895.
- 2-Phospho-D-glycerate <-> H2O + Phosphoenolpyruvate in the cytosol. 2-phospho-D-glycerate hydro-lyase (phosphoenolpyruvate-forming) (EC 4.2.1.11), encoded by BN6_RS03635.
- H2O + Salicin-6P -> beta-D-Glucose 6-phosphate + Saligenin in the cytosol. Salicin 6-phosphate glucohydrolase (EC 3.2.1.86), encoded by BN6_RS08470 and BN6_RS02105.
- beta-D-Glucose 6-phosphate <-> D-fructose-6-phosphate in the cytosol. beta-D-Glucose 6-phosphate ketol-isomerase (EC 5.3.1.9), encoded by BN6_RS30150.
- D-glucose-6-phosphate <-> beta-D-Glucose 6-phosphate in the cytosol. alpha-D-Glucose 6-phosphate ketol-isomerase (EC 5.1.3.15, 5.3.1.9), encoded by BN6_RS30150.
- NAD + Phosphate + Glyceraldehyde3-phosphate <-> NADH + H+ + 1,3-Bisphospho-D-glycerate in the cytosol. D-Glyceraldehyde-3-phosphate:NAD+ oxidoreductase(phosphorylating) (EC 1.2.1.12, 1.2.1.59), encoded by BN6_RS30215.
- ATP + 3-Phosphoglycerate <-> ADP + 1,3-Bisphospho-D-glycerate in the cytosol. ATP:3-phospho-D-glycerate 1-phosphotransferase (EC 2.7.2.3), encoded by BN6_RS30210.
- H2O + 1,3-Bisphospho-D-glycerate -> Phosphate + H+ + 3-Phosphoglycerate in the cytosol. 3-Phospho-D-glyceroyl phosphate phosphohydrolase (EC 3.6.1.7), encoded by BN6_RS34460.
- 2-Phospho-D-glycerate <-> 3-Phosphoglycerate in the cytosol. 2-Phospho-D-glycerate 2,3-phosphomutase (EC 5.4.2.1, 5.4.2.11, 5.4.2.12), encoded by BN6_RS20265 and BN6_RS39250.
- Oxaloacetate + GTP -> CO2 + GDP + Phosphoenolpyruvate in the cytosol. GTP:oxaloacetate carboxy-lyase (adding GTP;phosphoenolpyruvate-forming) (EC 4.1.1.32), encoded by BN6_RS40725.
- Glyceraldehyde3-phosphate <-> Glycerone-phosphate in the cytosol. D-glyceraldehyde-3-phosphate aldose-ketose-isomerase (EC 5.3.1.1), encoded by BN6_RS30205.
- H2O + Arbutin-6P -> Quinol + beta-D-Glucose 6-phosphate in the cytosol. Arbutin 6-phosphate glucohydrolase (EC 3.2.1.86), encoded by BN6_RS08470 and BN6_RS02105.
- NAD + Ethanol <-> NADH + H+ + Acetaldehyde in the cytosol. Ethanol:NAD+ oxidoreductase (EC 1.1.1.1, 1.1.1.71), encoded by BN6_RS16660 and BN6_RS24730 and BN6_RS22670 and BN6_RS29235 and BN6_RS11215 and BN6_RS42425 and BN6_RS07200.
- H2O + NAD + Acetaldehyde -> NADH + Acetate + 2 H+ in the cytosol. Acetaldehyde:NAD+ oxidoreductase (EC 1.2.1.3, 1.2.1.5), encoded by BN6_RS06630 and BN6_RS37955 and BN6_RS16590 and BN6_RS23450 and BN6_RS29660 and BN6_RS35395 and BN6_RS37330 and BN6_RS21295 and BN6_RS06360 and BN6_RS37325.
- ATP + CoA + Acetate <-> PPi + AMP + Acetyl-CoA + H+ in the cytosol. Acetate:CoA ligase (AMP-forming) (EC 6.2.1.1), encoded by BN6_RS01500 and BN6_RS15930.
- Acetyl-CoA + Dihydrolipoamide <-> CoA + S-Acetyldihydrolipoamide in the cytosol. acetyl-CoA:enzyme N6-(dihydrolipoyl)lysine S-acetyltransferase (EC 2.3.1.12), encoded by BN6_RS09725 and BN6_RS40620 and BN6_RS18940.
- Lipoamide + 2-Hydroxyethyl-ThPP <-> TPP + S-Acetyldihydrolipoamide in the cytosol. 2-(alpha-Hydroxyethyl)thiamine diphosphate:lipoamide (EC 1.2.4.1), encoded by BN6_RS07770 or (BN6_RS40630 and BN6_RS40625 and BN6_RS18945 and BN6_RS18950).
- Pyruvate + TPP + H+ -> CO2 + 2-Hydroxyethyl-ThPP in the cytosol. pyruvate:thiamin diphosphate acetaldehydetransferase (decarboxylating) (EC 1.2.4.1, 2.2.1.6, 4.1.1.1), encoded by (BN6_RS34805 and BN6_RS34810) or BN6_RS07770 or (BN6_RS40630 and BN6_RS40625 and BN6_RS18945 and BN6_RS18950).

Genes: BN6_RS07770, BN6_RS40630, BN6_RS40625, BN6_RS18945, BN6_RS18950, BN6_RS32895, BN6_RS08470, BN6_RS02105, BN6_RS30215, BN6_RS06630, BN6_RS37955, BN6_RS16590, BN6_RS23450, BN6_RS29660, BN6_RS35395, BN6_RS37330, BN6_RS21295, BN6_RS06360, BN6_RS37325, BN6_RS40725, BN6_RS30150, BN6_RS30205, BN6_RS09725, BN6_RS40620, BN6_RS18940, BN6_RS30210, BN6_RS20265, BN6_RS39250, BN6_RS34460, BN6_RS16660, BN6_RS24730, BN6_RS22670, BN6_RS29235, BN6_RS11215, BN6_RS42425, BN6_RS07200, BN6_RS34805, BN6_RS34810, BN6_RS03635, BN6_RS01500, BN6_RS15930